AGORA2 Streptococcus gallolyticus subsp gallolyticus ATCC 43143: Lipopolysaccharide biosynthesis
Organism: Streptococcus gallolyticus subsp gallolyticus ATCC 43143
4 reactions and 4 genes.

reaction | equation | compartment | EC | gene rule | PMID
GLCTR3: glucosyltransferase III (LPS core synthesis) | glucosyl-galactosyl-glucosyl-inner core oligosaccharide lipid A + UDPglucose -> glucosyl-glucosyl-galactosyl-glucosyl-inner core oligosaccharide lipid A + H+ + UDP | cytosol | 2.4.1.- | g.3836.peg.2303 | -
GLCTR4r: Glucosyltransferase IV, reversible | phosphate + Sucrose <-> D-Fructose + D-Glucose 1-phosphate | cytosol | 2.4.1.- | g.3836.peg.1454 | -
KDOCT2: 3-deoxy-manno-octulosonate cytidylyltransferase | CTP + 3-Deoxy-D-manno-2-octulosonate -> CMP-3-deoxy-D-manno-octulosonate + Diphosphate | cytosol | 2.7.7.38 | g.3836.peg.1694 | -
TDPDRRr: dTDP-4-dehydrorhamnose reductase, reversible | dTDP-4-dehydro-6-deoxy-L-mannose(2-) + H+ + NADPH <-> dTDP-L-rhamnose + NADP+ | cytosol | 1.1.1.133 | g.3836.peg.269 or g.3836.peg.269 | -